# 1-Acyl-sn-glycero-3-phosphoglycerol (N-C14:1) metabolism (SMP0701701)

Organism: Borreliella burgdorferi (strain ATCC 35210 / DSM 4680 / CIP 102532 / B31)
Category: Metabolite Pathway / Metabolic
Propagated by homology from SMP0653498

## Description
The metabolism of 1-Acyl-sn-glycero-3-phosphoethanolamine compounds represents a tightly coordinated sequence of biosynthetic and degradative processes that connect lipid metabolism with central carbon pathways such as glycolysis. The pathway typically begins with the formation of glycerol 3-phosphate, generated through the NADPH-dependent reduction of dihydroxyacetone phosphate (DHAP) by glycerol-3-phosphate dehydrogenase, linking the lipid pathway to glycolytic intermediates. This glycerol 3-phosphate then serves as a foundational scaffold for phospholipid biosynthesis. In the first acylation step, glycerol-3-phosphate acyltransferase transfers an acyl group from a corresponding acyl-CoA (such as lauroyl-, myristoyl-, or palmitoyl-CoA) to the sn-1 position, producing a lysophosphatidic acid (LysoPA) species. A second acyl chain, typically unsaturated, is added at the sn-2 position by 1-acylglycerol-3-phosphate O-acyltransferase, forming a fully acylated phosphatidic acid (PA). This PA is then activated by CDP-diglyceride synthetase using cytidine triphosphate (CTP) to yield CDP-diacylglycerol (CDP-DG), a key intermediate in the biosynthesis of phospholipids. Through the action of phosphatidylserine synthase, L-serine is incorporated to form phosphatidylserine (PS), which is subsequently decarboxylated by phosphatidylserine decarboxylase to produce phosphatidylethanolamine (PE). This PE can then undergo N-acylation of its ethanolamine headgroup, catalyzed by phospholipase A1, which transfers an additional acyl group (often saturated) from an acyl-CoA to form 1-Acyl-sn-glycero-3-phosphoethanolamine (N-acyl-PE). At this point, the N-acyl-PE molecule may function as a membrane-associated signaling or structural lipid. However, it can also be routed back into central metabolism. Glycerophosphoryl diester phosphodiesterase hydrolyzes the compound to yield 1-acyl-sn-glycerol 3-phosphate, ethanolamine, and a proton. The liberated ethanolamine is further catabolized by ethanolamine ammonia-lyase, which converts it into acetaldehyde and ammonia. Acetaldehyde is then oxidized by acetaldehyde dehydrogenase in the presence of NAD⁺ and Coenzyme A to form acetyl-CoA, a core metabolic intermediate that feeds directly into the TCA cycle or glycolysis via the acetyl-CoA.